Murein Recycling in Escherichia coli str. K-12 substr. MG1655
Subsystem of his_ana (SBRG/MetPath), a genome-scale metabolic model of Escherichia coli str. K-12 substr. MG1655. It holds 38 reactions and 29 genes.

1. D-alanine-D-alanine dipeptidase (ALAALAD), EC 3.4.13.22
   D-Alanyl-D-alanine + H2O => 2 D-Alanine  (cytosol)
   Genes: ddpX [b1488]

2. Murein D,D-endopeptidase (murein3px4p) (periplasm) (MDDEP2pp)
   H2O + Two disacharide linked murein units, tripeptide crosslinked tetrapeptide (A2pm->D-ala) (middle of chain) => Two linked disacharide tetrapeptide and tripeptide murein units (uncrosslinked, middle of chain)  (periplasm)
   Genes: dacB [b3182] or mepA [b2328] or pbpG [b2134]

3. Murein lytic transglycosylase (murein4p3p) (periplasm) (MLTGY2pp)
   Two linked disacharide tetrapeptide and tripeptide murein units (uncrosslinked, middle of chain) => N-Acetyl-D-glucosamine(anhydrous)N-Acetylmuramyl-tripeptide + N-Acetyl-D-glucosamine(anhydrous)N-Acetylmuramyl-tetrapeptide  (periplasm)
   Genes: emtA [b1193] or mltF [b2558] or mltC [b2963] or slt [b4392] or mltA [b2813] or mltB [b2701]

4. N-Acetyl-D-glucosamine(anhydrous)N-Acetylmuramyl-tripeptide amidase (periplasm) (AGM3PApp)
   N-Acetyl-D-glucosamine(anhydrous)N-Acetylmuramyl-tripeptide + H2O => L-alanine-D-glutamate-meso-2,6-diaminoheptanedioate + N-Acetyl-D-glucosamine(anhydrous)N-Acetylmuramic acid  (periplasm)
   Genes: amiA [b2435] or amiC [b2817] or amiB [b4169]

5. Tripeptide (LalaDgluMdap) transport via ABC system (periplasm) (3PEPTabcpp)
   ATP [cytosol] + H2O [cytosol] + L-alanine-D-glutamate-meso-2,6-diaminoheptanedioate [periplasm] => L-alanine-D-glutamate-meso-2,6-diaminoheptanedioate [cytosol] + ADP [cytosol] + H+ [cytosol] + Phosphate [cytosol]
   Genes: mppA [b1329] and oppB [b1244] and oppC [b1245] and oppD [b1246] and oppF [b1247]

6. L-alanyl-gamma-D-glutamyl-meso-diaminopimelate hydrolase (LADGMDH)
   L-alanine-D-glutamate-meso-2,6-diaminoheptanedioate + H2O => Meso-2,6-Diaminoheptanedioate + L-alanine-D-glutamate  (cytosol)
   Genes: mpaA [b1326]

7. L-alanyl-gamma-glutamate epimerase (ALAGLUE), EC 5.1.1.20
   L-alanine-D-glutamate <=> L-alanine-L-glutamate  (cytosol)
   Genes: ycjG [b1325]

8. L-alanyl-gamma-L-glutamate peptidase (LALGP), EC 3.4.13.18
   L-alanine-L-glutamate + H2O => L-Alanine + L-Glutamate  (cytosol)
   Genes: pepD [b0237]

9. UDP-N-acetylmuramate:L-alanyl-gamma-D-glutamyl-meso-diaminopimelate ligase (UM3PL)
   L-alanine-D-glutamate-meso-2,6-diaminoheptanedioate + ATP + UDP-N-acetylmuramate => ADP + H+ + Phosphate + UDP-N-acetylmuramoyl-L-alanyl-D-gamma-glutamyl-meso-2,6-diaminopimelate  (cytosol)
   Genes: mpl [b4233]

10. GlcNAc-anhMurNAc transport in via proton symport (periplasm) (AGMt2pp)
   N-Acetyl-D-glucosamine(anhydrous)N-Acetylmuramic acid [periplasm] + H+ [periplasm] => N-Acetyl-D-glucosamine(anhydrous)N-Acetylmuramic acid [cytosol] + H+ [cytosol]
   Genes: ampG [b0433]

11. N-Acetyl-D-glucosamine(anhydrous)N-Acetylmuramyl beta -1,4-N-acetylglucosaminidase (AGMH)
   N-Acetyl-D-glucosamine(anhydrous)N-Acetylmuramic acid + H2O => N-Acetyl-D-glucosamine + 1,6-anhydrous-N-Acetylmuramate  (cytosol)
   Genes: nagZ [b1107]

12. N-acetylglucosamine kinase (ACGAMK), EC 2.7.1.59
   N-Acetyl-D-glucosamine + ATP => N-Acetyl-D-glucosamine 6-phosphate + ADP + H+  (cytosol)
   Genes: nagK [b1119]

13. 1,6-anhydrous-N-Acetylmuramate kinase (ANHMK)
   1,6-anhydrous-N-Acetylmuramate + ATP + H2O => N-acetylmuramate 6-phosphate + ADP + H+  (cytosol)
   Genes: anmK [b1640]

14. GlcNAc-anhMurNAc tripeptide transport in via proton symport (periplasm) (AGM3Pt2pp)
   N-Acetyl-D-glucosamine(anhydrous)N-Acetylmuramyl-tripeptide [periplasm] + H+ [periplasm] => N-Acetyl-D-glucosamine(anhydrous)N-Acetylmuramyl-tripeptide [cytosol] + H+ [cytosol]
   Genes: ampG [b0433]

15. N-Acetyl-D-glucosamine(anhydrous)N-Acetylmuramyl-tripeptide amidase (AGM3PA)
   N-Acetyl-D-glucosamine(anhydrous)N-Acetylmuramyl-tripeptide + H2O => L-alanine-D-glutamate-meso-2,6-diaminoheptanedioate + N-Acetyl-D-glucosamine(anhydrous)N-Acetylmuramic acid  (cytosol)
   Genes: ampD [b0110]

16. N-Acetyl-D-glucosamine(anhydrous)N-Acetylmuramyl-tripeptide beta -1,4-N-acetylglucosaminidase (AGM3PH)
   N-Acetyl-D-glucosamine(anhydrous)N-Acetylmuramyl-tripeptide + H2O => N-Acetyl-D-glucosamine + 1,6-anhydrous-N-Acetylmuramyl-tripeptide  (cytosol)
   Genes: nagZ [b1107]

17. Anhydrous-N-Acetylmuramyl-tripeptide amidase (AM3PA)
   1,6-anhydrous-N-Acetylmuramyl-tripeptide + H2O => L-alanine-D-glutamate-meso-2,6-diaminoheptanedioate + 1,6-anhydrous-N-Acetylmuramate  (cytosol)
   Genes: ampD [b0110]

18. N-Acetyl-D-glucosamine(anhydrous)N-Acetylmuramyl-tetrapeptide amidase (periplasm) (AGM4PApp)
   N-Acetyl-D-glucosamine(anhydrous)N-Acetylmuramyl-tetrapeptide + H2O => L-alanine-D-glutamate-meso-2,6-diaminoheptanedioate-D-alanine + N-Acetyl-D-glucosamine(anhydrous)N-Acetylmuramic acid  (periplasm)
   Genes: amiA [b2435] or amiC [b2817] or amiB [b4169]

19. Tetrapeptide L,D-carboxypeptidase (periplasm) (4PCPpp)
   L-alanine-D-glutamate-meso-2,6-diaminoheptanedioate-D-alanine + H2O => L-alanine-D-glutamate-meso-2,6-diaminoheptanedioate + D-Alanine  (periplasm)

20. Tetrapeptide (LalaDgluMdapDala) transport via ABC system (periplasm) (4PEPTabcpp)
   ATP [cytosol] + H2O [cytosol] + L-alanine-D-glutamate-meso-2,6-diaminoheptanedioate-D-alanine [periplasm] => L-alanine-D-glutamate-meso-2,6-diaminoheptanedioate-D-alanine [cytosol] + ADP [cytosol] + H+ [cytosol] + Phosphate [cytosol]
   Genes: oppA [b1243] and oppB [b1244] and oppC [b1245] and oppD [b1246] and oppF [b1247]

21. Tetrapeptide L,D-carboxypeptidase (4PCP)
   L-alanine-D-glutamate-meso-2,6-diaminoheptanedioate-D-alanine + H2O => L-alanine-D-glutamate-meso-2,6-diaminoheptanedioate + D-Alanine  (cytosol)
   Genes: ldcA [b1192]

22. UDP-N-acetylmuramate:L-alanyl-gamma-D-glutamyl-meso-diaminopimelate-D-alanine ligase (UM4PL)
   L-alanine-D-glutamate-meso-2,6-diaminoheptanedioate-D-alanine + ATP + UDP-N-acetylmuramate => ADP + H+ + Phosphate + UDP-N-acetylmuramoyl-L-alanyl-D-gamma-glutamyl-meso-2,6-diaminopimelate-D-alanine  (cytosol)
   Genes: mpl [b4233]

23. UDP-N-acetylmuramoyl-L-alanyl-D-gamma-glutamyl-meso-2,6-diaminopimelate-D-alanine L,D-carboxypeptidase (UM4PCP)
   H2O + UDP-N-acetylmuramoyl-L-alanyl-D-gamma-glutamyl-meso-2,6-diaminopimelate-D-alanine => D-Alanine + UDP-N-acetylmuramoyl-L-alanyl-D-gamma-glutamyl-meso-2,6-diaminopimelate  (cytosol)
   Genes: ldcA [b1192]

24. N-Acetyl-D-glucosamine(anhydrous)N-Acetylmuramyl-tetrapeptide L,D-carboxypeptidase (periplasmic) (AGM4PCPpp)
   N-Acetyl-D-glucosamine(anhydrous)N-Acetylmuramyl-tetrapeptide + H2O => D-Alanine + N-Acetyl-D-glucosamine(anhydrous)N-Acetylmuramyl-tripeptide  (periplasm)

25. GlcNAc-anhMurNAc tetrapeptide transport in via proton symport (periplasm) (AGM4Pt2pp)
   N-Acetyl-D-glucosamine(anhydrous)N-Acetylmuramyl-tetrapeptide [periplasm] + H+ [periplasm] => N-Acetyl-D-glucosamine(anhydrous)N-Acetylmuramyl-tetrapeptide [cytosol] + H+ [cytosol]
   Genes: ampG [b0433]

26. N-Acetyl-D-glucosamine(anhydrous)N-Acetylmuramyl-tetrapeptide amidase (AGM4PA)
   N-Acetyl-D-glucosamine(anhydrous)N-Acetylmuramyl-tetrapeptide + H2O => L-alanine-D-glutamate-meso-2,6-diaminoheptanedioate-D-alanine + N-Acetyl-D-glucosamine(anhydrous)N-Acetylmuramic acid  (cytosol)
   Genes: ampD [b0110]

27. N-Acetyl-D-glucosamine(anhydrous)N-Acetylmuramyl-tetrapeptide L,D-carboxypeptidase (AGM4PCP)
   N-Acetyl-D-glucosamine(anhydrous)N-Acetylmuramyl-tetrapeptide + H2O => D-Alanine + N-Acetyl-D-glucosamine(anhydrous)N-Acetylmuramyl-tripeptide  (cytosol)
   Genes: ldcA [b1192]

28. N-Acetyl-D-glucosamine(anhydrous)N-Acetylmuramyl-tetrapeptide beta -1,4-N-acetylglucosaminidase (AGM4PH)
   N-Acetyl-D-glucosamine(anhydrous)N-Acetylmuramyl-tetrapeptide + H2O => N-Acetyl-D-glucosamine + 1,6-anhydrous-N-Acetylmuramyl-tetrapeptide  (cytosol)
   Genes: nagZ [b1107]

29. Anhydrous-N-Acetylmuramyl-tetrapeptide amidase (AM4PA)
   1,6-anhydrous-N-Acetylmuramyl-tetrapeptide + H2O => L-alanine-D-glutamate-meso-2,6-diaminoheptanedioate-D-alanine + 1,6-anhydrous-N-Acetylmuramate  (cytosol)
   Genes: ampD [b0110]

30. Anhydrous-N-Acetylmuramyl-tetrapeptide L,D-carboxypeptidase (AM4PCP)
   1,6-anhydrous-N-Acetylmuramyl-tetrapeptide + H2O => D-Alanine + 1,6-anhydrous-N-Acetylmuramyl-tripeptide  (cytosol)
   Genes: ldcA [b1192]

31. Murein D,D-endopeptidase (murein5px4p) (periplasm) (MDDEP3pp)
   H2O + Two disacharide linked murein units, pentapeptide crosslinked tetrapeptide (A2pm->D-ala) (middle of chain) => Two linked disacharide pentapeptide and tetrapeptide murein units (uncrosslinked, middle of chain)  (periplasm)
   Genes: dacB [b3182] or mepA [b2328] or pbpG [b2134]

32. Murein D,D-endopeptidase (murein4px4px4p) (periplasm) (MDDEP4pp)
   H2O + Three disacharide linked murein units (tetrapeptide crosslinked tetrapeptide (A2pm->D-ala) & tetrapeptide corsslinked tetrapeptide (A2pm->D-ala)) (middle of chain) => Three disacharide linked murein units (tetrapeptide crosslinked tetrapeptide (A2pm->D-ala), one uncrosslinked tetrapaptide) (middle of chain)  (periplasm)
   Genes: dacB [b3182] or mepA [b2328] or pbpG [b2134]

33. Murein lytic transglycosylase (murein4px4p4p) (periplasm) (MLTGY4pp)
   Three disacharide linked murein units (tetrapeptide crosslinked tetrapeptide (A2pm->D-ala), one uncrosslinked tetrapaptide) (middle of chain) => N-Acetyl-D-glucosamine(anhydrous)N-Acetylmuramyl-tetrapeptide + Two disacharide linked murein units, tetrapeptide corsslinked tetrapeptide (A2pm->D-ala) (middle of chain)  (periplasm)
   Genes: mltB [b2701] or emtA [b1193] or mltC [b2963] or mltF [b2558] or slt [b4392] or mltA [b2813]

34. Murein D,D-endopeptidase (murein4px4p) (periplasm) (MDDEP1pp)
   H2O + Two disacharide linked murein units, tetrapeptide corsslinked tetrapeptide (A2pm->D-ala) (middle of chain) => Two linked disacharide tetrapeptide murein units (uncrosslinked, middle of chain)  (periplasm)
   Genes: dacB [b3182] or mepA [b2328] or pbpG [b2134]

35. Murein lytic transglycosylase (murein4p4p) (periplasm) (MLTGY1pp)
   Two linked disacharide tetrapeptide murein units (uncrosslinked, middle of chain) => 2 N-Acetyl-D-glucosamine(anhydrous)N-Acetylmuramyl-tetrapeptide  (periplasm)
   Genes: mltF [b2558] or mltC [b2963] or slt [b4392] or mltA [b2813] or mltB [b2701] or emtA [b1193]

36. Murein L,D-endopeptidase (murein3px3p) (periplasm) (MLDEP1pp)
   H2O + Two disacharide linked murein units, tripeptide crosslinked tripeptide (A2pm->A2pm) (middle of chain) => Two linked disacharide tripeptide murein units (uncrosslinked, middle of chain)  (periplasm)

37. Murein lytic transglycosylase (murein3p3p) (periplasm) (MLTGY3pp)
   Two linked disacharide tripeptide murein units (uncrosslinked, middle of chain) => 2 N-Acetyl-D-glucosamine(anhydrous)N-Acetylmuramyl-tripeptide  (periplasm)
   Genes: emtA [b1193] or mltC [b2963] or mltF [b2558] or slt [b4392] or mltA [b2813] or mltB [b2701]

38. Murein L,D-endopeptidase (murein5px3p) (periplasm) (MLDEP2pp)
   H2O + Two disacharide linked murein units, pentapeptide corsslinked tripeptide (A2pm->A2pm) (middle of chain) => Two linked disacharide pentapeptide and tripeptide murein units (uncrosslinked, middle of chain)  (periplasm)

Genes: mppA, oppB, oppC, oppD, oppF, ldcA, oppA, nagK, ampD, amiA, amiC, amiB, nagZ, ampG, ddpX, ycjG, anmK, mpaA, pepD, dacB, mepA, pbpG, mltF, mltC, slt, mltA, mltB, emtA, mpl